JX_bin_10_pep (JianfengLiu1/Biohydrogen_GEMs_iMeta): Inorganic Ion Transport and Metabolism
Organism: an organism or community that the file does not name
12 reactions and 7 genes.
The model file names no subsystems; reactions are grouped by the subsystem or pathway that their identifiers have in BiGG, VMH, KEGG or MetaCyc, so a group may be only a fragment of its pathway.

- Cadmium [periplasm] → Cadmium [cytosol]. Cadmium (+2) transport in via permease (no H+), no gene assigned. Rhea 28707, 28708; MetaNetX MNXR96499.
- 2 Citrate + Iron (Fe3+) → Fe(III)dicitrate in the extracellular space. Dicitrate Fe(III) binding (spontaneous), spontaneous (no gene).
- 4 Fe2+ + 4 H+ + O2 → 4 Iron (Fe3+) + 2 H2O in the cytosol. Ferroxidase (EC 1.16.3.1), encoded by JX_bin_10_GM000013. Rhea 11148, 11149; KEGG R00078; MetaNetX MNXR99561.
- Hydrogen sulfide + 2 O2 → 2 H+ + Sulfate in the cytosol. Hydrogen sulfide oxidation, spontaneous (no gene). MetaNetX MNXR100493.
- Ammonium [periplasm] ⇌ Ammonium [cytosol]. Ammonia reversible transport (periplasm), spontaneous (no gene). Rhea 28747, 28748; MetaNetX MNXR101950.
- O2 [periplasm] ⇌ O2 [cytosol]. O2 transport via diffusion (periplasm), spontaneous (no gene). MetaNetX MNXR102090.
- ATP [cytosol] + Co2+ [cytosol] + H2O [cytosol] → ADP [cytosol] + Co2+ [periplasm] + H+ [cytosol] + Phosphate [cytosol]. Cobalt (Co+2) ABC transporter (periplasm), encoded by JX_bin_10_GM000654. Rhea 32779, 32780; MetaNetX MNXR96819.
- ATP [cytosol] + Co2+ [periplasm] + H2O [cytosol] → ADP [cytosol] + Co2+ [cytosol] + H+ [cytosol] + Phosphate [cytosol]. Cobalt II transport via ABC system periplasm I, encoded by JX_bin_10_GM000654. Rhea 32779, 32780; MetaNetX MNXR96862.
- H+ [periplasm] + Potassium [periplasm] → H+ [cytosol] + Potassium [cytosol]. Potassium transport in via proton symport (periplasm), encoded by JX_bin_10_GM000599. Rhea 28490, 28491; MetaNetX MNXR100951.
- H+ [periplasm] + Potassium [cytosol] → H+ [cytosol] + Potassium [periplasm]. Potassium transport out via proton antiport (periplasm), no gene assigned. Rhea 29467, 29468; MetaNetX MNXR100939.
- ATP [cytosol] + H2O [cytosol] + Zinc [cytosol] → ADP [cytosol] + H+ [cytosol] + Phosphate [cytosol] + Zinc [periplasm]. Zinc (Zn+2) ABC transporter, efflux (periplasm) (EC 3.6.3.5), encoded by JX_bin_10_GM000891. Rhea 20621, 20622; MetaNetX MNXR105277.
- ATP [cytosol] + H2O [cytosol] + Zinc [periplasm] → ADP [cytosol] + H+ [cytosol] + Phosphate [cytosol] + Zinc [cytosol]. Zinc (Zn+2) transport via ABC system (periplasm) (EC 3.6.3.5), encoded by JX_bin_10_GM000877 and JX_bin_10_GM000878 and JX_bin_10_GM000879. Rhea 29795, 29796; MetaNetX MNXR105281.